2702.459 (emmamglass/bacterialvaginosis_interactions): Valine, leucine and isoleucine degradation
Organism: Gardnerella vaginalis
4 reactions and 3 genes.
The model file names no subsystems; reactions are grouped by the subsystem or pathway that their identifiers have in BiGG, VMH, KEGG or MetaCyc, so a group may be only a fragment of its pathway.
Gene identifiers with a prefix, such as gvh:HMPREF9231_0841, appear to be sequence matches in KEGG and can belong to other species.

1. Valine Transaminase (rxn38055_c), EC 2.6.1.42, 2.6.1.6
   2-Oxoglutarate + L-Valine ⇌ L-Glutamate + 3-Methyl-2-oxobutanoate  (cytosol)
   Genes: gvh:HMPREF9231_0841

2. Isoleucine Transaminase (rxn38053_c), EC 2.6.1.42
   L-Isoleucine + 2-Oxoglutarate ⇌ 3MOP + L-Glutamate  (cytosol)
   Genes: gvh:HMPREF9231_0841

3. BRANCHED-CHAINAMINOTRANSFERLEU-RXN (rxn38054_c), EC 2.6.1.42, 2.6.1.6, 2.6.1.67
   L-Leucine + 2-Oxoglutarate ⇌ 4MOP + L-Glutamate  (cytosol)
   Genes: gvh:HMPREF9231_0841

4. Propionyl-Coa Carboxylase (rxn20619_c), EC 6.4.1.3
   ATP + Propionyl-CoA + H2CO3 → D-methylmalonyl-CoA + ADP + Phosphate + H+  (cytosol)
   Genes: gvh:HMPREF9231_0304 or gva:HMPREF0424_1199

Genes: gvh:HMPREF9231_0841, gvh:HMPREF9231_0304, gva:HMPREF0424_1199